SRR9274769.asm1 (Gibbons-Lab/2021_microbiome_course_data): genome-scale metabolic model of an organism or community that the file does not name
File SRR9274769.asm1.xml.gz in the GitHub repository Gibbons-Lab/2021_microbiome_course_data.
Description: This model was built with CarveMe version 1.5.1

The model has 1967 reactions, 1246 metabolites and 524 genes. Metabolites by compartment: cytosol 807, extracellular space 224, periplasm 215.
The model file names no subsystems; reactions are grouped by the subsystem or pathway that their identifiers have in BiGG, VMH, KEGG or MetaCyc, so a group may be only a fragment of its pathway.

Subsystems (reactions, genes):
- Exchange and demand reactions: 223, 0
- Transport, Inner Membrane: 196, 99
- Transport: 149, 115
- Nucleotide Salvage Pathway: 86, 38
- Glycerophospholipid metabolism: 84, 9
- Alternate Carbon Metabolism: 83, 63
- Cofactor and Prosthetic Group Biosynthesis: 83, 64
- PHAs Metabolism: 75, 2
- Transport, Outer Membrane Porin: 66, 2
- Fatty Acid Metabolism: 50, 10
- Transport, extracellular: 45, 28
- Cell Envelope Biosynthesis: 43, 23
- Amino Acid Metabolism: 42, 24
- Inorganic Ion Transport and Metabolism: 37, 41
- Reactions with no subsystem: 35, 21
- Purine and Pyrimidine Biosynthesis: 29, 31
- Methionine Metabolism: 25, 17
- Glycolysis / Gluconeogenesis: 25, 27
- Arginine and proline metabolism: 24, 18
- Transport, Outer Membrane: 22, 0
- Tyrosine, Tryptophan, and Phenylalanine Metabolism: 20, 22
- Valine, leucine, and isoleucine metabolism: 18, 16
- Cofactor and Prosthetic Group Metabolism: 16, 14
- Threonine and Lysine Metabolism: 16, 19
- Citric Acid Cycle: 15, 14
- Pentose phosphate pathway: 15, 13
- Cysteine Metabolism: 14, 12
- Oxidative Phosphorylation: 14, 15
- Glycine and Serine Metabolism: 13, 15
- Amino acids and related molecules: 13, 9
- Histidine metabolism: 13, 11
- Starch and sucrose metabolism: 13, 13
- Folate Metabolism: 13, 12
- Butanoate metabolism: 12, 9
- ATP-driven transport: 12, 18
- Murein Recycling: 11, 9
- Membrane Lipid Metabolism: 11, 3
- Purine metabolism: 11, 7
- Pyruvate metabolism: 10, 14
- Nucleotide Metabolism: 10, 10
- Xenobiotic tolerance: 10, 1
- Polyprenyl Metabolism: 8, 3
- Glutamate metabolism: 8, 15
- Metabolite Repair: 8, 2
- Alanine and Aspartate Metabolism: 7, 11
- Lipid Metabolism: 7, 4
- Nitrogen metabolism: 7, 5
- Glycine, serine and threonine metabolism: 7, 6
- Secondary transporters: 7, 4
- Fatty acid activation: 7, 5
- Carbohydrates and related molecules: 6, 4
- Vitamins and Cofactor Biosynthesis: 6, 2
- Lysine metabolism: 5, 3
- Pentose and glucuronate interconversions: 5, 3
- Redox Metabolism: 5, 3
- Pyrimidine metabolism: 5, 3
- Folate biosynthesis: 5, 3
- Anaplerotic Reactions: 5, 4
- Fructose and mannose metabolism: 4, 2
- Murein Biosynthesis: 4, 5
- Methylglyoxal Metabolism: 4, 7
- Aromatic Compound degradation: 4, 1
- Transport, ABC system: 4, 11
- Glyoxylate and dicarboxylate metabolism: 4, 3
- Fatty acid synthesis: 4, 1
- Iron uptake and metabolism: 4, 1
- Xylan Metabolism: 4, 2
- Thiamine metabolism: 4, 2
- Central Metabolism: 3, 4
- Amino acid metabolism: Valine, Leucine and Isoleucine biosynthesis: 3, 3
- Fatty Acid Degradation: 3, 5
- Lysine biosynthesis: 3, 2
- Purine metabolism (De novo): 3, 4
- Cell Envelope Biosynthesis, Cellulose Metabolism: 3, 1
- Inositol phosphate metabolism: 3, 2
- Valine, leucine and isoleucine degradation: 3, 1
- Nucleotides and nucleic acids: 3, 2
- Cell Wall/Membrane/Envelope Metabolism: 3, 2
- Glycolysis: 2, 1
- Propanoate metabolism: 2, 2
- Selenoamino acid metabolism: 2, 2
- Nucleotides: 2, 2
- Stickland Reaction: 2, 3
- Transport of unknown mechanism: 2, 1
- One carbon pool by folate: 2, 2
- NAD Metabolism: 2, 2
- PEP-dependent transporter: 2, 1
- Galactose metabolism: 2, 2
- Energy Production and Conversion: 2, 1
- Glucan Metabolism: 2, 2
- Terpenoid backbone biosynthesis: 2, 1
- Sulfur metabolism: 2, 0
- Nicotinate and nicotinamide metabolism: 2, 1
- Biomass and maintenance functions: 2, 1
- TCA cycle: 2, 2
- Inorganic polyphosphates metabolism: 2, 1
- Aminosugar metabolism: 2, 2
- Pantothenate and CoA biosynthesis: 1, 0
- Ubiquinone and other terpenoid-quinone biosynthesis: 1, 0
- Aminosugars metabolism: 1, 1
- Riboflavin metabolism: 1, 2
- Amino acid metabolism: Cysteine and Methionine metabolism: 1, 1
- IMP Biosynthesis: 1, 2
- Glycerolipid metabolism: 1, 5
- Phenylalanine, tyrosine and tryptophan biosynthesis: 1, 2
- Cofactor and Prosthetic Group Biosynthesis, Pantothenate and CoA Biosynthesis: 1, 1
- Alanine, aspartate and glutamate metabolism: 1, 1
- Cellulose Metabolism: 1, 1
- Other Amino Acid Metabolism: 1, 2
- Heavy Metal Tolerance: 1, 1
- Pyrimidine Biosynthesis: 1, 0
- Pyrimidine metabolism (De novo): 1, 0
- Alternate Carbon, Ascorbate and Aldarate Metabolism: 1, 1
- Alternate Carbon and Nitrogen source, D Amino acids Metabolism: 1, 0
- Pyrimidine catabolism: 1, 2
- Transport, solvent extrusion: 1, 1
- Methane metabolism: 1, 1
- Cholesterol metabolism: 1, 2
- Lysine degradation: 1, 0
- Putative Transporters: 1, 1
- Glyoxylate Metabolism: 1, 1
- Sulfite metabolism: 1, 0
- Citrate cycle (TCA cycle): 1, 1
- Lipids: 1, 1
- Fatty acid elongation: 1, 1
- L-alpha-aminoadipic acid (L-AAA) biosynthesis: 1, 0
- Laminarine Metabolism: 1, 2
- Alternate Carbon: 1, 0
- Cofactor biosynthesis: Folate biosynthesis: 1, 1
- beta-Alanine metabolism: 1, 1
- Other: 1, 0
- NO3 transport: 1, 0
- ORN transport: 1, 1
- Vitamin B6 metabolism: 1, 0
- Aromatic Compounds Degradation, Phenylacetyl CoA Catabolom: 1, 0
- Pyruvate metabolism/TCA Reactions: 1, 1
- Calvin cycle/Pentose phosphate pathway: 1, 1
- CoA Biosynthesis: 1, 1
- Amino acid metabolism: Proline and Arginine metabolism: 1, 0
- Translation: 1, 2
- Raffinose Metabolism: 1, 1
- Alternate Carbon source: 1, 1
- Oxidoreduction of electron transfer metabolites: 1, 1
- Tryptophan metabolism: 1, 4
- Peptidoglycan Metabolism: 1, 1
- Channel-type facilitator: 1, 1

Biomass reaction Biomass reaction: 0.000223 10-Formyltetrahydrofolate + 0.513689 L-Alanine + 0.000223 S-Adenosyl-L-methionine + 0.295792 L-Arginine + 0.241055 L-Asparagine + 0.241055 L-Aspartate + 54.1248 ATP + 0.005205 Calcium + 0.005205 Chloride + 0.000576 Coenzyme A + 0.0001 Co2+ + 0.133508 CTP + 0.000709 Copper + 0.09158 L-Cysteine + 0.026166 DATP + 0.027017 DCTP + 0.027017 DGTP + 0.026166 DTTP + 0.000223 Flavin adenine dinucleotide oxidized + 0.006715 Fe2+ + 0.007808 Iron (Fe3+) + 0.26316 L-Glutamine + 0.26316 L-Glutamate + 0.612638 Glycine + 0.215096 GTP + 48.6015 H2O + 0.094738 L-Histidine + 0.290529 L-Isoleucine + 0.195193 Potassium + 0.450531 L-Leucine + 0.343161 L-Lysine + 0.153686 L-Methionine + 0.008675 Magnesium + 0.000223 5,10-Methylenetetrahydrofolate + 0.000691 Manganese + 0.0001 Menaquinol 8 + 0.001831 Nicotinamide adenine dinucleotide + 0.000447 Nicotinamide adenine dinucleotide phosphate + 0.185265 L-Phenylalanine + 0.221055 L-Proline + 0.000223 Pyridoxal 5'-phosphate + 0.000223 Riboflavin C17H20N4O6 + 0.215792 L-Serine + 0.004338 Sulfate + 0.000223 5,6,7,8-Tetrahydrofolate + 0.000223 Thiamine diphosphate + 0.253687 L-Threonine + 0.056843 L-Tryptophan + 0.137896 L-Tyrosine + 0.1 Undecaprenyl-diphospho-N-acetylmuramoyl-(N-acetylglucosamine)-L-ala-D-glu-meso-2,6-diaminopimeloyl-D-ala-D-ala + 0.144104 UTP + 0.423162 L-Valine + 0.000341 Zinc => 53.95 ADP + 53.95 H+ + 53.9457 Phosphate + 0.773903 Diphosphate